phaeogem Phytophthora infestans: phenylpropanoid biosynthesis
Organism: Phytophthora infestans
6 reactions and 32 genes.

reaction | equation | compartment | EC | gene rule | PMID
4-COUMARATE--COA-LIGASE-RXN: 4-Coumarate:CoA ligase (AMP-forming) | 4-coumarate + coenzyme A + ATP → (E)-4-coumaroyl-CoA + AMP + diphosphate | cytosol | - | (PITG_12534T0 and PITG_04882T0 and PITG_13889T0 and PITG_13888T0 and PITG_01839T0) or (PITG_15630T0) or (PITG_13887T0) | -
2.3.1.133-RXN: 4-Coumaroyl-CoA:shikimate O-(hydroxycinnamoyl)transferase | (E)-4-coumaroyl-CoA + shikimate → trans-5-O-(4-coumaroyl)shikimate + coenzyme A | cytosol | - | (PITG_06068T0) or (PITG_13095T0) or (PITG_13096T0) or (PITG_20417T0) or (PITG_13100T0) | -
RXN-2601: p-coumaroyl-CoA:quinate hydroxycinnamoyltransferase | (E)-4-coumaroyl-CoA + L-quinate → trans-5-O-(4-coumaroyl)-D-quinate + coenzyme A | cytosol | - | (PITG_06068T0) or (PITG_13095T0) or (PITG_13096T0) or (PITG_20417T0) or (PITG_13100T0) | -
RXN-1102: 4-Coumaryl alcohol:NADP+ oxidoreductase | 4-coumaraldehyde + NADPH + H+ → NADP+ + 4-coumaryl alcohol | cytosol | - | (PITG_21743T0 and PITG_08866T0 and PITG_08843T0 and PITG_08867T0 and PITG_00972T0 and PITG_08846T0 and PITG_08842T0 and PITG_21585T0 and PITG_02188T0 and PITG_08869T0 and PITG_17045T0 and PITG_10855T0 and PITG_08845T0 and PITG_11623T0 and PITG_21744T0 and PITG_17046T0 and PITG_08844T0 and PITG_17850T0 and PITG_08803T0) or (PITG_20764T0) | -
RXN-1125: Sinapyl alcohol:NADP+ oxidoreductase | sinapaldehyde + NADPH + H+ → sinapyl alcohol + NADP+ | cytosol | - | (PITG_21743T0 and PITG_08866T0 and PITG_08843T0 and PITG_08867T0 and PITG_00972T0 and PITG_08846T0 and PITG_08842T0 and PITG_21585T0 and PITG_02188T0 and PITG_08869T0 and PITG_17045T0 and PITG_10855T0 and PITG_08845T0 and PITG_11623T0 and PITG_21744T0 and PITG_17046T0 and PITG_08844T0 and PITG_17850T0 and PITG_08803T0) or (PITG_20764T0) | -
RXN-2602: coniferyl alcohol:NADP+ oxidoreductase | coniferyl alcohol + NADP+ ⇌ NADPH + H+ + coniferaldehyde | cytosol | - | (PITG_21743T0 and PITG_08866T0 and PITG_08843T0 and PITG_08867T0 and PITG_00972T0 and PITG_08846T0 and PITG_08842T0 and PITG_21585T0 and PITG_02188T0 and PITG_08869T0 and PITG_17045T0 and PITG_10855T0 and PITG_08845T0 and PITG_11623T0 and PITG_21744T0 and PITG_17046T0 and PITG_08844T0 and PITG_17850T0 and PITG_08803T0) or (PITG_20764T0) | -